A KEGG organism pathway
Organism: Methanosphaera sp. BMS (Prokaryotes > Archaea > Methanobacteriota > Methanosphaera)
The steps and any description are KEGG's general ones. This genome's genes are matched to them by orthology.
Only part of this genome's gene assignments is listed here.

[Reactions]
* O-Phospho-4-hydroxy-L-threonine => 4-Hydroxy-L-threonine. O-Phospho-4-hydroxy-L-threonine + H2O <=> 4-Hydroxy-L-threonine + Orthophosphate (R05086, EC 4.2.3.1). Catalysed by threonine synthase: AW729_04310.
* Pyridoxal => Pyridoxal phosphate. ATP + Pyridoxal <=> ADP + Pyridoxal phosphate (R00174, EC 2.7.1.35). Catalysed by pyridoxine kinase: AW729_02170.
* Pyridoxine => Pyridoxine phosphate. ATP + Pyridoxine <=> ADP + Pyridoxine phosphate (R01909, EC 2.7.1.35). Catalysed by pyridoxine kinase: AW729_02170.
* Pyridoxamine => Pyridoxamine phosphate. ATP + Pyridoxamine <=> ADP + Pyridoxamine phosphate (R02493, EC 2.7.1.35). Catalysed by pyridoxine kinase: AW729_02170.

This pathway is Vitamin B6 metabolism - Methanosphaera sp. BMS.
KEGG pathway metb00750
Class: Metabolism > Metabolism of cofactors and vitamins
